acAMD-5_SEED_model (celawson87/reverseEcology): Carotenoid biosynthesis
Organism: an organism or community that the file does not name
3 reactions and 1 gene.
The model file names no subsystems; reactions are grouped by the subsystem or pathway that their identifiers have in BiGG, VMH, KEGG or MetaCyc, so a group may be only a fragment of its pathway.

reaction | equation | compartment | EC | gene rule | PMID
Geranylgeranyl-diphosphate:geranylgeranyl-diphosphate | 2 Geranylgeranyl diphosphate -> PPi + Prephytoene diphosphate | cytosol_0 | 2.5.1.32 | kb|g.261693.CDS.200 | -
prephytoene diphosphate:geranylgeranyl-diphosphate | Prephytoene diphosphate -> Phytoene + PPi | cytosol_0 | 2.5.1.32 | kb|g.261693.CDS.200 | -
prephytoene diphosphate:geranylgeranyl-diphosphate | Prephytoene diphosphate -> 15-cis-Phytoene + PPi | cytosol_0 | 2.5.1.32 | kb|g.261693.CDS.200 | -